One subsystem of AGORA2 Ruminococcaceae nov ERR1022443, a genome-scale metabolic model of Ruminococcaceae nov ERR1022443, version 2.01: 11 reactions and 7 genes.

reaction | equation | compartment | EC | gene rule | PMID
1-deoxy-D-xylulose 5-phosphate synthase | Glyceraldehyde 3-phosphate + H+ + Pyruvate → CO2 + 1-deoxy-D-xylulose 5-phosphate | cytosol | 4.1.3.37 | ERR1022443.contigs.RAST.CDS.2846 | -
1-deoxy-D-xylulose reductoisomerase, reversible | 1-deoxy-D-xylulose 5-phosphate + H+ + NADPH ⇌ 2-C-methyl-D-erythritol 4-phosphate + NADP+ | cytosol | 1.1.1.267 | ERR1022443.contigs.RAST.CDS.3035 | -
2-C-methyl-D-erythritol 4-phosphate cytidylyltransferase | 2-C-methyl-D-erythritol 4-phosphate + CTP + H+ → 4-(cytidine 5-diphospho)-2-C-methyl-D-erythritol + Diphosphate | cytosol | 2.7.7.60 | ERR1022443.contigs.RAST.CDS.2913 | -
4-(cytidine 5-diphospho)-2-C-methyl-D-erythritol kinase | 4-(cytidine 5-diphospho)-2-C-methyl-D-erythritol + ATP → 2-phospho-4-(cytidine 5-diphospho)-2-C-methyl-D-erythritol + ADP + H+ | cytosol | 2.7.1.148 | ERR1022443.contigs.RAST.CDS.2748 | -
2-C-methyl-D-erythritol 2,4-cyclodiphosphate synthase | 2-phospho-4-(cytidine 5-diphospho)-2-C-methyl-D-erythritol → 2-C-methyl-D-erythritol 2,4-cyclodiphosphate + CMP | cytosol | 4.6.1.12 | ERR1022443.contigs.RAST.CDS.2912 | -
2C-methyl-D-erythritol 2,4 cyclodiphosphate dehydratase | 2-C-methyl-D-erythritol 2,4-cyclodiphosphate + NADH → 1-hydroxy-2-methyl-2-(E)-butenyl 4-diphosphate + H2O + NAD+ | cytosol | 1.17.7.1 | ERR1022443.contigs.RAST.CDS.3033 | -
1-hydroxy-2-methyl-2-(E)-butenyl 4-diphosphate reductase (dmpp) | 1-hydroxy-2-methyl-2-(E)-butenyl 4-diphosphate + H+ + NADH → Dimethylallyl diphosphate + H2O + NAD+ | cytosol | 1.17.1.2 | - | -
geranylgeranyltranstransferase | 2-trans,6-trans,10-trans-geranylgeranyl diphosphate(3-) + Isopentenyl diphosphate → all-trans-Pentaprenyl diphosphate + Diphosphate | cytosol | 2.5.1.81 | ERR1022443.contigs.RAST.CDS.1627 | -
trans-pentaprenyltranstransferase | Isopentenyl diphosphate + all-trans-Pentaprenyl diphosphate → all-trans-Hexaprenyl diphosphate + Diphosphate | cytosol | 2.5.1.90 | ERR1022443.contigs.RAST.CDS.1627 | -
trans-hexaprenyltranstransferase | all-trans-Hexaprenyl diphosphate + Isopentenyl diphosphate → all-trans-Heptaprenyl diphosphate + Diphosphate | cytosol | 2.5.1.30 | ERR1022443.contigs.RAST.CDS.1627 and unknown gene | -
all-trans-Heptaprenyltransferase | all-trans-Heptaprenyl diphosphate + Isopentenyl diphosphate → all-trans-Octaprenyl diphosphate + Diphosphate | cytosol | 2.5.1.90 | - | -

Subsystem: Terpenoid backbone biosynthesis